Generated by homology with MetaCyc database (JunGeng/Microbiota-D3): L-valine biosynthesis
Organism: Clostridium sp. HGF2
3 reactions and 6 genes.

- 2-oxoglutarate + L-valine <=> 3-methyl-2-oxobutanoate + L-glutamate in the system. valine transaminase;L-valine:2-oxoglutarate aminotransferase;branched chain amino acid transaminase (EC 2.6.1.42), encoded by WP_002605809.1 or WP_009270912.1.
- H+ + 2 pyruvate => (S)-2-acetolactate + CO2 in the system. pyruvate:pyruvate acetaldehydetransferase (decarboxylating);alpha-acetolactate synthase;(S)-2-acetolactate synthase (EC 2.2.1.6), encoded by WP_002606390.1 or WP_002608707.1 or WP_008816313.1.
- (S)-2-acetolactate + NADPH + H+ => (2R)-2,3-dihydroxy-3-methylbutanoate + NADP+ in the system. (R)-2,3-dihydroxy-3-methylbutanoate isomeroreductase;(2R)-2,3-dihydroxy-3-methylbutanoate:NADP+ oxidoreductase (isomerizing) (EC 1.1.1.86), encoded by WP_002608709.1.